Carnobacterium_maltaromaticum_S41_bc36_testmultiplegenomes (TheMEMOLab/SalmonMicrobialGenomeAtlas_SMGA): Glycine, serine and threonine metabolism
Organism: Carnobacterium maltaromaticum
19 reactions and 39 genes.
The model file names no subsystems; reactions are grouped by the subsystem or pathway that their identifiers have in BiGG, VMH, KEGG or MetaCyc, so a group may be only a fragment of its pathway.

1. ATP L aspartate 4 phosphotransferase (R_rxn00337), EC 2.7.2.4
   ATP + L-Aspartate ⇌ ADP + 4-Phospho-L-aspartate  (cytosol)
   Genes: Carnobacterium_maltaromaticum_S41_bc36__testmultiplegenomes.RAST.CDS.2640 or Carnobacterium_maltaromaticum_S41_bc36__testmultiplegenomes.RAST.CDS.2641 or Carnobacterium_maltaromaticum_S41_bc36__testmultiplegenomes.RAST.CDS.813

2. L Aspartate 4 semialdehyde NADP plus oxidoreductase phosphorylating (R_rxn01643), EC 1.2.1.11
   H+ + NADPH + 4-Phospho-L-aspartate → Phosphate + NADP+ + L-Aspartate 4-semialdehyde  (cytosol)
   Genes: Carnobacterium_maltaromaticum_S41_bc36__testmultiplegenomes.RAST.CDS.1627

3. L Homoserine NAD plus oxidoreductase (R_rxn01301), EC 1.1.1.3
   NAD+ + L-Homoserine ⇌ H+ + NADH + L-Aspartate 4-semialdehyde  (cytosol)
   Genes: Carnobacterium_maltaromaticum_S41_bc36__testmultiplegenomes.RAST.CDS.2649

4. L homoserine NADP plus oxidoreductase (R_rxn01302), EC 1.1.1.3
   NADP+ + L-Homoserine ⇌ H+ + NADPH + L-Aspartate 4-semialdehyde  (cytosol)
   Genes: Carnobacterium_maltaromaticum_S41_bc36__testmultiplegenomes.RAST.CDS.2649

5. O phospho L serine phosphohydrolase (R_rxn00420), EC 3.1.3.3
   H2O + O-Phospho-L-serine → Phosphate + L-Serine  (cytosol)
   Genes: Carnobacterium_maltaromaticum_S41_bc36__testmultiplegenomes.RAST.CDS.233

6. L serine ammonia lyase (R_rxn00165), EC 4.2.1.13, 4.3.1.17, 4.3.1.19
   L-Serine → Pyruvate + Ammonium  (cytosol)
   Genes: ((Carnobacterium_maltaromaticum_S41_bc36__testmultiplegenomes.RAST.CDS.1696 or Carnobacterium_maltaromaticum_S41_bc36__testmultiplegenomes.RAST.CDS.1697) and Carnobacterium_maltaromaticum_S41_bc36__testmultiplegenomes.RAST.CDS.1695) or (Carnobacterium_maltaromaticum_S41_bc36__testmultiplegenomes.RAST.CDS.4150 or Carnobacterium_maltaromaticum_S41_bc36__testmultiplegenomes.RAST.CDS.4149 or Carnobacterium_maltaromaticum_S41_bc36__testmultiplegenomes.RAST.CDS.4148)

7. L Serine pyruvate aminotransferase (R_rxn00422), EC 2.6.1.51
   Pyruvate + L-Serine ⇌ L-Alanine + Hydroxypyruvate  (cytosol)
   Genes: Carnobacterium_maltaromaticum_S41_bc36__testmultiplegenomes.RAST.CDS.1968

8. 5 10 Methylenetetrahydrofolate glycine hydroxymethyltransferase (R_rxn00692), EC 2.1.2.1
   H2O + Glycine + 5,10-Methylenetetrahydrofolate ⇌ L-Serine + 5,6,7,8-Tetrahydrofolate  (cytosol)
   Genes: Carnobacterium_maltaromaticum_S41_bc36__testmultiplegenomes.RAST.CDS.929

9. L serine hydro lyase adding 1 C indol 3 ylglycerol 3 phosphate L tryptophan and glyceraldehyde 3 phosphate forming (R_rxn01964), EC 4.2.1.20
   L-Serine + C'-(3-Indolyl)-glycerol 3-phosphate → H2O + L-Tryptophan + Glyceraldehyde 3-phosphate  (cytosol)
   Genes: (Carnobacterium_maltaromaticum_S41_bc36__testmultiplegenomes.RAST.CDS.1916 or Carnobacterium_maltaromaticum_S41_bc36__testmultiplegenomes.RAST.CDS.1915) and Carnobacterium_maltaromaticum_S41_bc36__testmultiplegenomes.RAST.CDS.1917

10. L serine hydro lyase adding homocysteine L cystathionine forming (R_rxn15167), EC 4.2.1.22
   L-Serine + L-Homocysteine ⇌ H2O + L-Cystathionine  (cytosol)
   Genes: Carnobacterium_maltaromaticum_S41_bc36__testmultiplegenomes.RAST.CDS.79 or Carnobacterium_maltaromaticum_S41_bc36__testmultiplegenomes.RAST.CDS.78

11. L cystathionine cysteine lyase deaminating 2 oxobutanoate forming (R_rxn00742), EC 4.4.1.1
   H2O + L-Cystathionine → Ammonium + L-Cysteine + 2-Oxobutanoate  (cytosol)
   Genes: Carnobacterium_maltaromaticum_S41_bc36__testmultiplegenomes.RAST.CDS.75 or Carnobacterium_maltaromaticum_S41_bc36__testmultiplegenomes.RAST.CDS.1250 or Carnobacterium_maltaromaticum_S41_bc36__testmultiplegenomes.RAST.CDS.1251 or Carnobacterium_maltaromaticum_S41_bc36__testmultiplegenomes.RAST.CDS.76 or Carnobacterium_maltaromaticum_S41_bc36__testmultiplegenomes.RAST.CDS.77

12. S aminomethyldihydrolipoylprotein 6S tetrahydrofolate aminomethyltransferase ammonia forming (R_rxn06600), EC 2.1.2.10
   5,6,7,8-Tetrahydrofolate + S Aminomethyldihydrolipoylprotein → Ammonium + 5,10-Methylenetetrahydrofolate + Dihydrolipolprotein  (cytosol)
   Genes: Carnobacterium_maltaromaticum_S41_bc36__testmultiplegenomes.RAST.CDS.1115

13. ATP R glycerate 3 phosphotransferase (R_rxn01102), EC 2.7.1.31
   ATP + glyc_R → ADP + H+ + 3-Phospho-D-glycerate  (cytosol)
   Genes: Carnobacterium_maltaromaticum_S41_bc36__testmultiplegenomes.RAST.CDS.2754

14. 3 Phospho D glycerate NAD plus 2 oxidoreductase (R_rxn01101), EC 1.1.1.95
   NAD+ + 3-Phospho-D-glycerate ⇌ H+ + NADH + 3-Phosphohydroxypyruvate  (cytosol)
   Genes: Carnobacterium_maltaromaticum_S41_bc36__testmultiplegenomes.RAST.CDS.626 or Carnobacterium_maltaromaticum_S41_bc36__testmultiplegenomes.RAST.CDS.1025

15. 3 Phosphoserine 2 oxoglutarate aminotransferase (R_rxn02914), EC 2.6.1.52
   2-Oxoglutarate + O-Phospho-L-serine ⇌ L-Glutamate + 3-Phosphohydroxypyruvate  (cytosol)
   Genes: Carnobacterium_maltaromaticum_S41_bc36__testmultiplegenomes.RAST.CDS.1024 or Carnobacterium_maltaromaticum_S41_bc36__testmultiplegenomes.RAST.CDS.1023

16. ATP L homoserine O phosphotransferase (R_rxn01300), EC 2.7.1.39
   ATP + L-Homoserine → ADP + H+ + O-Phospho-L-homoserine  (cytosol)
   Genes: Carnobacterium_maltaromaticum_S41_bc36__testmultiplegenomes.RAST.CDS.2648

17. O phospho L homoserine phosphate lyase adding waterL threonine forming (R_rxn01069), EC 4.2.3.1, 4.2.99.2
   H2O + O-Phospho-L-homoserine → Phosphate + L-Threonine  (cytosol)
   Genes: Carnobacterium_maltaromaticum_S41_bc36__testmultiplegenomes.RAST.CDS.328 or Carnobacterium_maltaromaticum_S41_bc36__testmultiplegenomes.RAST.CDS.329

18. L threonine ammonia lyase 2 oxobutanoate forming (R_rxn00737), EC 4.3.1.19
   L-Threonine → Ammonium + 2-Oxobutanoate  (cytosol)
   Genes: Carnobacterium_maltaromaticum_S41_bc36__testmultiplegenomes.RAST.CDS.4149 or Carnobacterium_maltaromaticum_S41_bc36__testmultiplegenomes.RAST.CDS.4148 or Carnobacterium_maltaromaticum_S41_bc36__testmultiplegenomes.RAST.CDS.4150

19. R08557 (R_rxn10770), EC 1.1.1.1
   NAD+ + Choline ⇌ H+ + NADH + Betaine aldehyde  (cytosol)
   Genes: Carnobacterium_maltaromaticum_S41_bc36__testmultiplegenomes.RAST.CDS.611 or Carnobacterium_maltaromaticum_S41_bc36__testmultiplegenomes.RAST.CDS.161 or Carnobacterium_maltaromaticum_S41_bc36__testmultiplegenomes.RAST.CDS.2371 or Carnobacterium_maltaromaticum_S41_bc36__testmultiplegenomes.RAST.CDS.1723 or Carnobacterium_maltaromaticum_S41_bc36__testmultiplegenomes.RAST.CDS.512 or Carnobacterium_maltaromaticum_S41_bc36__testmultiplegenomes.RAST.CDS.2372

Genes: Carnobacterium_maltaromaticum_S41_bc36__testmultiplegenomes.RAST.CDS.1696, Carnobacterium_maltaromaticum_S41_bc36__testmultiplegenomes.RAST.CDS.1697, Carnobacterium_maltaromaticum_S41_bc36__testmultiplegenomes.RAST.CDS.1695, Carnobacterium_maltaromaticum_S41_bc36__testmultiplegenomes.RAST.CDS.4150, Carnobacterium_maltaromaticum_S41_bc36__testmultiplegenomes.RAST.CDS.4149, Carnobacterium_maltaromaticum_S41_bc36__testmultiplegenomes.RAST.CDS.4148, Carnobacterium_maltaromaticum_S41_bc36__testmultiplegenomes.RAST.CDS.2640, Carnobacterium_maltaromaticum_S41_bc36__testmultiplegenomes.RAST.CDS.2641, Carnobacterium_maltaromaticum_S41_bc36__testmultiplegenomes.RAST.CDS.813, Carnobacterium_maltaromaticum_S41_bc36__testmultiplegenomes.RAST.CDS.233, Carnobacterium_maltaromaticum_S41_bc36__testmultiplegenomes.RAST.CDS.1968, Carnobacterium_maltaromaticum_S41_bc36__testmultiplegenomes.RAST.CDS.929, Carnobacterium_maltaromaticum_S41_bc36__testmultiplegenomes.RAST.CDS.75, Carnobacterium_maltaromaticum_S41_bc36__testmultiplegenomes.RAST.CDS.1250, Carnobacterium_maltaromaticum_S41_bc36__testmultiplegenomes.RAST.CDS.1251, Carnobacterium_maltaromaticum_S41_bc36__testmultiplegenomes.RAST.CDS.76, Carnobacterium_maltaromaticum_S41_bc36__testmultiplegenomes.RAST.CDS.77, Carnobacterium_maltaromaticum_S41_bc36__testmultiplegenomes.RAST.CDS.328, Carnobacterium_maltaromaticum_S41_bc36__testmultiplegenomes.RAST.CDS.329, Carnobacterium_maltaromaticum_S41_bc36__testmultiplegenomes.RAST.CDS.626, Carnobacterium_maltaromaticum_S41_bc36__testmultiplegenomes.RAST.CDS.1025, Carnobacterium_maltaromaticum_S41_bc36__testmultiplegenomes.RAST.CDS.2754, Carnobacterium_maltaromaticum_S41_bc36__testmultiplegenomes.RAST.CDS.2648, Carnobacterium_maltaromaticum_S41_bc36__testmultiplegenomes.RAST.CDS.2649, Carnobacterium_maltaromaticum_S41_bc36__testmultiplegenomes.RAST.CDS.1627, Carnobacterium_maltaromaticum_S41_bc36__testmultiplegenomes.RAST.CDS.1916, Carnobacterium_maltaromaticum_S41_bc36__testmultiplegenomes.RAST.CDS.1915, Carnobacterium_maltaromaticum_S41_bc36__testmultiplegenomes.RAST.CDS.1917, Carnobacterium_maltaromaticum_S41_bc36__testmultiplegenomes.RAST.CDS.1024, Carnobacterium_maltaromaticum_S41_bc36__testmultiplegenomes.RAST.CDS.1023, Carnobacterium_maltaromaticum_S41_bc36__testmultiplegenomes.RAST.CDS.1115, Carnobacterium_maltaromaticum_S41_bc36__testmultiplegenomes.RAST.CDS.611, Carnobacterium_maltaromaticum_S41_bc36__testmultiplegenomes.RAST.CDS.161, Carnobacterium_maltaromaticum_S41_bc36__testmultiplegenomes.RAST.CDS.2371, Carnobacterium_maltaromaticum_S41_bc36__testmultiplegenomes.RAST.CDS.1723, Carnobacterium_maltaromaticum_S41_bc36__testmultiplegenomes.RAST.CDS.512, Carnobacterium_maltaromaticum_S41_bc36__testmultiplegenomes.RAST.CDS.2372, Carnobacterium_maltaromaticum_S41_bc36__testmultiplegenomes.RAST.CDS.79, Carnobacterium_maltaromaticum_S41_bc36__testmultiplegenomes.RAST.CDS.78